Cardiolipin Biosynthesis CL(10:0/14:0/18:0/18:1(11Z)) (PW004132)

Organism: Saccharomyces cerevisiae S288C
Source: YMDB

Reactions of these enzymes among the pathway's metabolites
1. PA(10:0/14:0) + Hydrogen Ion + Cytidine triphosphate => Pyrophosphate + CDP-DG(10:0/14:0); enzyme: Phosphatidate cytidylyltransferase (CDS1), Phosphatidate cytidylyltransferase, mitochondrial (TAM41)
2. CDP-DG(10:0/14:0) + Glycerol 3-phosphate => PGP(16:0/16:0) + Hydrogen Ion + Cytidine monophosphate; enzyme: CDP-diacylglycerol--glycerol-3-phosphate 3-phosphatidyltransferase (PGS1)
3. PGP(16:0/16:0) + water => phosphate + PG(16:0/16:0); enzyme: Phosphatidylglycerophosphatase GEP4, mitochondrial (GEP4)
4. PG(16:0/16:0) + CDP-DG(18:0/18:1(11Z)) => Cytidine monophosphate + Hydrogen Ion + CL(10:0/14:0/18:0/18:1(11Z)); enzyme: Cardiolipin synthase (CRD1)
5. CL(10:0/14:0/18:0/18:1(11Z)) => 1-MLCL(0:0/10:0/14:0/18:0); enzyme: Cld1p (N1P9W4)
6. 2-MLCL(10:0/14:0/18:0/0:0) => CL(10:0/14:0/18:0/18:1(11Z)); enzyme: Taz1p (N1NWI7)

Proteins
Probable 1-acyl-sn-glycerol-3-phosphate acyltransferase (SLC1, YDL052C, P33333); Glycerol-3-phosphate O-acyltransferase 1 (GPT1, YBL011W, P32784); Glycerol-3-phosphate O-acyltransferase 2 (GPT2, YKR067W, P36148); Lysophospholipid acyltransferase (ALE1, YOR175C, Q08548); CDP-diacylglycerol--glycerol-3-phosphate 3-phosphatidyltransferase (PGS1, YCL004W, P25578); Phosphatidate cytidylyltransferase (CDS1, YBR029C, P38221); Cardiolipin synthase (CRD1, YDL142C, Q07560); Lipase 5 (TGL5, YOR081C, Q12043); Lipase 4 (TGL4, YKR089C, P36165); Phosphatidylglycerophosphatase GEP4, mitochondrial (GEP4, YHR100C, P38812); Taz1p (N1NWI7); Cld1p (N1P9W4); Mitochondrial distribution and morphology protein 35 (MDM35, YKL053C-A, O60200); Mitochondrial distribution and morphology protein 10 (MDM10, YAL010C, P18409); Maintenance of mitochondrial morphology protein 1 (MMM1, YLL006W, P41800); Mitochondrial distribution and morphology protein 34 (MDM34, YGL219C, P53083); Phosphatidate cytidylyltransferase, mitochondrial (TAM41, YGR046W, P53230); Protein UPS1, mitochondrial (UPS1, YLR193C, Q05776); Lysophosphatidic acid:oleoyl-CoA acyltransferase 1 (LOA1, YPR139C, Q06508); Mitochondrial distribution and morphology protein 12 (MDM12, YOL009C, Q92328)

Metabolites
Coenzyme A; Glycerol 3-phosphate; Pyrophosphate; LPA(16:0/0:0); Cytidine triphosphate; Palmityl-CoA; Dihydroxyacetone phosphate; Cytidine monophosphate; NADPH; NADP; hexadec-2-enoyl-CoA; palmitoyl-CoA; hydron; water; phosphate; PA(16:0/16:1(9Z)); CL(10:0/14:0/18:0/18:1(11Z)); 1-MLCL(0:0/10:0/14:0/18:0); 2-MLCL(10:0/14:0/18:0/0:0); CDP-DG(10:0/14:0); CDP-DG(18:0/18:1(11Z)); PA(10:0/14:0); PGP(16:0/16:0); PG(16:0/16:0); Glycerone phosphate